KBase model GCF_001787335.1: Vitamin B6 metabolism
Organism: Kozakia baliensis
8 reactions and 6 genes.
The model file names no subsystems; reactions are grouped by the subsystem or pathway that their identifiers have in BiGG, VMH, KEGG or MetaCyc, so a group may be only a fragment of its pathway.

- 1-deoxy-D-xylulose5-phosphate + 3-Amino-2-oxopropyl phosphate -> 2 H2O + Phosphate + H+ + Pyridoxine phosphate in the cytosol. pyridoxine 5'-phosphate synthase (EC 2.6.99.2), encoded by A0U89_RS01730.
- O2 + Pyridoxine phosphate -> Pyridoxal phosphate + H2O2 in the cytosol. Pyridoxine 5-phosphate:oxygen oxidoreductase (deaminating) (EC 1.4.3.5), encoded by A0U89_RS04395.
- H2O + NAD + D-Erythrose4-phosphate -> NADH + 2 H+ + 4-Phosphoerythronate in the cytosol. D-erythrose 4-phosphate:NAD+ oxidoreductase (EC 1.2.1.72), encoded by A0U89_RS00770.
- H2O + O2 + Pyridoxamine phosphate -> NH3 + Pyridoxal phosphate + H2O2 in the cytosol. Pyridoxamine-5'-phosphate:oxygen oxidoreductase (deaminating) (EC 1.4.3.5), encoded by A0U89_RS04395.
- NAD + 4-(Phosphonooxy)-threonine <-> NADH + H+ + 2-Amino-3-oxo-4-phosphonooxybutyrate in the cytosol. NAD-dependent threonine 4-phosphate dehydrogenase (EC 1.1.1.262), encoded by A0U89_RS01725.
- H2O + 4-(Phosphonooxy)-threonine -> Phosphate + 4-Hydroxy-L-threonine in the cytosol. O-Phospho-4-hydroxy-L-threonine phospho-lyase (adding water) (EC 4.2.3.1), encoded by A0U89_RS03625.
- 2-Oxoglutarate + 4-(Phosphonooxy)-threonine <-> L-Glutamate + 2-Oxo-3-hydroxy-4-phosphobutanoate in the cytosol. O-Phospho-4-hydroxy-L-threonine:2-oxoglutarate aminotransferase (EC 2.6.1.52), encoded by A0U89_RS10445.
- L-Glutamine + Glyceraldehyde3-phosphate + D-Ribulose5-phosphate -> 3 H2O + Phosphate + Pyridoxal phosphate + L-Glutamate + H+ in the cytosol. Pyridoxal 5-phosphate synthase, no gene assigned.

Genes: A0U89_RS01730, A0U89_RS00770, A0U89_RS04395, A0U89_RS01725, A0U89_RS03625, A0U89_RS10445